2702.331 (emmamglass/bacterialvaginosis_interactions): Exchange and demand reactions
Organism: Gardnerella vaginalis
75 reactions.

Boundary reactions, extracellular, both ways: hexadecanoyl-acp; Mn2+; L-alanine-D-glutamate-meso-2,6-diaminoheptanedioate-D-alanine; L-met-L-ala; fe3; Trithionate; Farnesylfarnesylgeraniol; Oxaloacetate; Ca2+; Catechol; L-ala-L-gln; Tetrathionate; Dethiobiotin; Na+; 5-Methyltetrahydrofolate; Farnesyldiphosphate; L-ala-L-leu; Selenite; K+; TPP; Selenate; Acetyl-ACP; tetracosanoate; 3MOP; Supraene; Mg; fructoselysine; Quinolinate; Celloheptaose; Glycerophosphoglycerol; Cl-; L-Malate; L-ala-L-his; Sphinganine 1-phosphate; dAMP; Citrate; L-Prolinylglycine; Malonyl-CoA; 3-Methyl-2-oxobutanoate; Selenocysteine; UDP-N-acetylglucosamine; Tetradecenoyl-CoA; Co3+; FADH2; Ala-Ala; H2O; H+; Ubiquinol-8; methymenaquinol 7; Sulfite; O2; L-Alanine; L-Arginine; L-Asparagine; L-Aspartate; L-Cysteine; L-Glutamine; L-Glutamate; Glycine; L-Histidine; L-Isoleucine; L-Leucine; L-Lysine; L-Methionine; L-Phenylalanine; L-Proline; L-Serine; L-Threonine; L-Tryptophan; L-Tyrosine; L-Valine; D-Glucose; Co2+; Fe2+.

Boundary reactions, cytosol, leaves the system: Biomass.